E. coli iJR904 (bioasp/meneco-pp): Threonine and Lysine Metabolism
Organism: an organism or community that the file does not name
13 reactions.
The model file names no subsystems; reactions are grouped by the subsystem or pathway that their identifiers have in BiGG, VMH, KEGG or MetaCyc, so a group may be only a fragment of its pathway.

- asp-L + ATP C10H12N5O13P3 <-> ADP C10H12N5O10P2 + 4-Phospho-L-aspartate in the cytosol. Aspartate kinase (EC 2.7.2.4), no gene assigned.
- L-Aspartate 4-semialdehyde + NADP+ + Phosphate <-> H+ + NADPH + 4-Phospho-L-aspartate in the cytosol. Aspartate-semialdehyde dehydrogenase (EC 1.2.1.11), no gene assigned.
- hom-L + NADP+ <-> H+ + NADPH + L-Aspartate 4-semialdehyde in the cytosol. Homoserine dehydrogenase (NADPH) (EC 1.1.1.3), no gene assigned.
- L-Aspartate 4-semialdehyde + Pyruvate -> 2,3-Dihydrodipicolinate + H+ + 2 H2O in the cytosol. Dihydrodipicolinate synthase, no gene assigned.
- 2,3-Dihydrodipicolinate + H+ + NADPH -> NADP+ + 2,3,4,5-Tetrahydrodipicolinate in the cytosol. Dihydrodipicolinate reductase (NADPH) (EC 1.3.1.26), no gene assigned.
- H2O + Succinyl-CoA + 2,3,4,5-Tetrahydrodipicolinate -> N-Succinyl-2-L-amino-6-oxoheptanedioate + CoA in the cytosol. Tetrahydrodipicolinate succinylase (EC 2.3.1.117), no gene assigned.
- 2-Oxoglutarate + N-Succinyl-LL-2,6-diaminoheptanedioate <-> glu-L + N-Succinyl-2-L-amino-6-oxoheptanedioate in the cytosol. Succinyldiaminopimelate transaminase (EC 2.6.1.17), no gene assigned.
- ATP C10H12N5O13P3 + hom-L -> ADP C10H12N5O10P2 + H+ + O-Phospho-L-homoserine in the cytosol. Homoserine kinase (EC 2.7.1.39), no gene assigned.
- H2O + O-Phospho-L-homoserine -> thr-L + Phosphate in the cytosol. Threonine synthase (EC 4.2.3.1), no gene assigned.
- H2O + N-Succinyl-LL-2,6-diaminoheptanedioate -> Succinate + 26dap-LL in the cytosol. Succinyl-diaminopimelate desuccinylase (EC 3.5.1.18), no gene assigned.
- 26dap-LL <-> Meso-2,6-Diaminoheptanedioate in the cytosol. Diaminopimelate epimerase (EC 5.1.1.7), no gene assigned.
- Meso-2,6-Diaminoheptanedioate + H+ -> CO2 + lys-L in the cytosol. Diaminopimelate decarboxylase (EC 4.1.1.20), no gene assigned.
- H+ + lys-L -> CO2 + 1,5-Diaminopentane in the cytosol. Lysine decarboxylase (EC 4.1.1.18), no gene assigned.